Methane metabolism in Campylobacter fetus subsp. testudinum
Subsystem of 1507806.50 (emmamglass/Bacterial_Pathogens_GENRE_Database), a genome-scale metabolic model of Campylobacter fetus subsp. testudinum. It holds 6 reactions and 8 genes.
The model file names no subsystems; reactions are grouped by the subsystem or pathway that their identifiers have in BiGG, VMH, KEGG or MetaCyc, so a group may be only a fragment of its pathway.
Gene identifiers with a prefix, such as gsb:GSUB_01600, appear to be sequence matches in KEGG and can belong to other species.

- NADP + Formate -> NADPH + CO2 in the cytosol. Formate dehydrogenase (NADP+) (EC 1.17.1.10, 1.2.1.43), encoded by gsb:GSUB_01600.
- Coenzyme F420 + H+ + H2 <-> Reduced coenzyme F420 in the cytosol. Hydrogen:Coenzyme F420 Oxidoreductase (EC 1.12.98.1), encoded by mif:Metin_1362.
- Glycerone-phosphate + Glyceraldehyde3-phosphate <-> D-fructose-1,6-bisphosphate in the cytosol. Fructose-Bisphosphate Aldolase, Putative (EC 4.1.2.13), encoded by camp:CFT03427_0519.
- H2O + D-fructose-1,6-bisphosphate <-> Phosphate + D-fructose-6-phosphate in the cytosol. Fructose-1,6-Bisphosphatase, Putative / D-Fructose-1,6-Bisphosphate 1-Phosphohydrolase, Putative / Fbpase, Putative (EC 3.1.3.11), encoded by camp:CFT03427_0786.
- H4MPT + L-Serine <-> 5,10-Methylenetetrahydromethanopterin + H2O + Glycine in the cytosol. 5,10-methylenetetrahydromethanopterin:glycine hydroxymethyltransferase (EC 2.1.2.-, 2.1.2.1), encoded by cfp:CR44_05690.
- CO2 + 3 H+ + Reducedferredoxin <-> CO + H2O + Oxidizedferredoxin in the cytosol. carbon-monoxide,water:ferredoxin oxidoreductase (EC 1.2.7.4), encoded by dvm:DvMF_3187 or mel:Metbo_0485 or dto:TOL2_C04240.

Genes: gsb:GSUB_01600, mif:Metin_1362, camp:CFT03427_0519, cfp:CR44_05690, dvm:DvMF_3187, mel:Metbo_0485, dto:TOL2_C04240, camp:CFT03427_0786